# Lipoic acid metabolism - Alteromonas mediterranea DE
KEGG pathway amc00785
Organism: Alteromonas mediterranea DE (Prokaryotes > Bacteria > other Gammaproteobacteria > Alteromonas)
Projected from a reference pathway through KEGG orthologs, so not all of it need apply to this organism.
Only part of this genome's gene assignments is listed here.
Class: Metabolism > Metabolism of cofactors and vitamins

Glycine cleavage system (module M00621, complete in this genome)
Step 1: Glycine + Lipoylprotein <=> [Protein]-S8-aminomethyldihydrolipoyllysine + CO2 (R03425, EC 1.4.4.2). Catalysed by glycine cleavage system P protein (glycine dehydrogenase): MADE_1014425.
Step 2: [Protein]-S8-aminomethyldihydrolipoyllysine + Tetrahydrofolate <=> Dihydrolipoylprotein + 5,10-Methylenetetrahydrofolate + Ammonia (R04125, EC 2.1.2.10). Catalysed by glycine cleavage system T protein (aminomethyltransferase): gcvT (MADE_1014435).
Step 3: Dihydrolipoylprotein <=> Lipoylprotein. Dihydrolipoylprotein + NAD+ <=> Lipoylprotein + NADH + H+ (R03815, EC 1.8.1.4). Catalysed by dihydrolipoyl dehydrogenase: MADE_1014970.
Step 4: From the substrate of step 2: Glycine + Tetrahydrofolate => Ammonia + 5,10-Methylenetetrahydrofolate. Glycine + Tetrahydrofolate + NAD+ <=> 5,10-Methylenetetrahydrofolate + Ammonia + CO2 + NADH + H+ (R01221, EC 1.4.1.27). Catalysed by glycine cleavage system P protein (glycine dehydrogenase): MADE_1014425; dihydrolipoyl dehydrogenase: MADE_1014970; glycine cleavage system T protein (aminomethyltransferase): gcvT; glycine cleavage system H protein: MADE_1014430.

Lipoic acid biosynthesis, plants and bacteria, octanoyl-ACP => dihydrolipoyl-E2/H (module M00881, complete in this genome)
Step 1: Octanoyl-[acp] => [Lipoyl-carrier protein E2]-N6-octanoyl-L-lysine. Reaction R12427.
Step 2: [Lipoyl-carrier protein E2]-N6-octanoyl-L-lysine => Enzyme N6-(dihydrolipoyl)lysine. [Lipoyl-carrier protein E2]-N6-octanoyl-L-lysine + [Fe-S] cluster scaffold protein carrying a [4Fe-4S]2+ cluster + 2 S-Adenosyl-L-methionine + 2 Reduced [2Fe-2S] ferredoxin + 8 H+ <=> Enzyme N6-(dihydrolipoyl)lysine + [Fe-S] cluster scaffold protein + 2 Hydrogen sulfide + 4 Fe2+ + 2 L-Methionine + 2 5'-Deoxyadenosine + 2 Oxidized [2Fe-2S] ferredoxin (R12423, EC 2.8.1.8). Catalysed by lipoyl synthase: MADE_000001021785.
Step 3: From the substrate of step 1: Octanoyl-[acp] => [Glycine cleavage system H]-N6-octanoyl-L-lysine. Reaction R12428.
Step 4: [Glycine cleavage system H]-N6-octanoyl-L-lysine => Dihydrolipoylprotein. [Glycine cleavage system H]-N6-octanoyl-L-lysine + [Fe-S] cluster scaffold protein carrying a [4Fe-4S]2+ cluster + 2 S-Adenosyl-L-methionine + 2 Reduced [2Fe-2S] ferredoxin + 8 H+ <=> Dihydrolipoylprotein + [Fe-S] cluster scaffold protein + 2 Hydrogen sulfide + 4 Fe2+ + 2 L-Methionine + 2 5'-Deoxyadenosine + 2 Oxidized [2Fe-2S] ferredoxin (R12424, EC 2.8.1.8). Catalysed by lipoyl synthase: MADE_000001021785.

Further reactions
- Pyruvate + Thiamin diphosphate => 2-(alpha-Hydroxyethyl)thiamine diphosphate. Pyruvate + Thiamin diphosphate <=> 2-(alpha-Hydroxyethyl)thiamine diphosphate + CO2 (R00014, EC 1.2.4.1). Catalysed by pyruvate dehydrogenase E1 component: aceE (MADE_1014980).
- 2-(alpha-Hydroxyethyl)thiamine diphosphate + Enzyme N6-(lipoyl)lysine <=> [Dihydrolipoyllysine-residue acetyltransferase] S-acetyldihydrolipoyllysine + Thiamin diphosphate (R03270, EC 1.2.4.1). Catalysed by pyruvate dehydrogenase E1 component: aceE.
- Enzyme N6-(dihydrolipoyl)lysine <=> Enzyme N6-(lipoyl)lysine. Enzyme N6-(dihydrolipoyl)lysine + NAD+ <=> Enzyme N6-(lipoyl)lysine + NADH + H+ (R07618, EC 1.8.1.4). Catalysed by dihydrolipoyl dehydrogenase: MADE_1014970.
- Links Enzyme N6-(dihydrolipoyl)lysine + 2-Methylpropanoyl-CoA and [Dihydrolipoyllysine-residue (2-methylpropanoyl)transferase] S-(2-methylpropanoyl)dihydrolipoyllysine. 2-Methylpropanoyl-CoA + Enzyme N6-(dihydrolipoyl)lysine <=> CoA + [Dihydrolipoyllysine-residue (2-methylpropanoyl)transferase] S-(2-methylpropanoyl)dihydrolipoyllysine (R02662, EC 2.3.1.168). Catalysed by 2-oxoisovalerate dehydrogenase E2 component (dihydrolipoyl transacylase): MADE_1009910.
- Links Enzyme N6-(dihydrolipoyl)lysine + (S)-2-Methylbutanoyl-CoA and [Dihydrolipoyllysine-residue (2-methylpropanoyl)transferase] S-(2-methylbutanoyl)dihydrolipoyllysine. (S)-2-Methylbutanoyl-CoA + Enzyme N6-(dihydrolipoyl)lysine <=> CoA + [Dihydrolipoyllysine-residue (2-methylpropanoyl)transferase] S-(2-methylbutanoyl)dihydrolipoyllysine (R03174, EC 2.3.1.168). Catalysed by 2-oxoisovalerate dehydrogenase E2 component (dihydrolipoyl transacylase): MADE_1009910.
- Links Enzyme N6-(dihydrolipoyl)lysine + 3-Methylbutanoyl-CoA and [Dihydrolipoyllysine-residue (2-methylpropanoyl)transferase] S-(3-methylbutanoyl)dihydrolipoyllysine. 3-Methylbutanoyl-CoA + Enzyme N6-(dihydrolipoyl)lysine <=> CoA + [Dihydrolipoyllysine-residue (2-methylpropanoyl)transferase] S-(3-methylbutanoyl)dihydrolipoyllysine (R04097, EC 2.3.1.168). Catalysed by 2-oxoisovalerate dehydrogenase E2 component (dihydrolipoyl transacylase): MADE_1009910.
- 2-Oxoglutarate + Thiamin diphosphate => 3-Carboxy-1-hydroxypropyl-ThPP. 2-Oxoglutarate + Thiamin diphosphate <=> 3-Carboxy-1-hydroxypropyl-ThPP + CO2 (R00621, EC 1.2.4.2). Catalysed by 2-oxoglutarate dehydrogenase E1 component: MADE_1009495.
- 3-Carboxy-1-hydroxypropyl-ThPP + Enzyme N6-(lipoyl)lysine <=> [Dihydrolipoyllysine-residue succinyltransferase] S-succinyldihydrolipoyllysine + Thiamin diphosphate (R03316, EC 1.2.4.2). Catalysed by 2-oxoglutarate dehydrogenase E1 component: MADE_1009495.
- Links Thiamin diphosphate + 3-Methyl-2-oxobutanoic acid and 2-Methyl-1-hydroxypropyl-ThPP. 3-Methyl-2-oxobutanoic acid + Thiamin diphosphate <=> 2-Methyl-1-hydroxypropyl-ThPP + CO2 (R07599, EC 1.2.4.4). Catalysed by 2-oxoisovalerate dehydrogenase E1 component subunit alpha: MADE_1009900; 2-oxoisovalerate dehydrogenase E1 component subunit beta: MADE_1009905.
- Links 2-Methyl-1-hydroxypropyl-ThPP + Enzyme N6-(lipoyl)lysine and Thiamin diphosphate + [Dihydrolipoyllysine-residue (2-methylpropanoyl)transferase] S-(2-methylpropanoyl)dihydrolipoyllysine. 2-Methyl-1-hydroxypropyl-ThPP + Enzyme N6-(lipoyl)lysine <=> [Dihydrolipoyllysine-residue (2-methylpropanoyl)transferase] S-(2-methylpropanoyl)dihydrolipoyllysine + Thiamin diphosphate (R07600, EC 1.2.4.4). Catalysed by 2-oxoisovalerate dehydrogenase E1 component subunit alpha: MADE_1009900; 2-oxoisovalerate dehydrogenase E1 component subunit beta: MADE_1009905.
- Links Thiamin diphosphate + 4-Methyl-2-oxopentanoate and 3-Methyl-1-hydroxybutyl-ThPP. 4-Methyl-2-oxopentanoate + Thiamin diphosphate <=> 3-Methyl-1-hydroxybutyl-ThPP + CO2 (R07601, EC 1.2.4.4). Catalysed by 2-oxoisovalerate dehydrogenase E1 component subunit alpha: MADE_1009900; 2-oxoisovalerate dehydrogenase E1 component subunit beta: MADE_1009905.
- Links 3-Methyl-1-hydroxybutyl-ThPP + Enzyme N6-(lipoyl)lysine and Thiamin diphosphate + [Dihydrolipoyllysine-residue (2-methylpropanoyl)transferase] S-(3-methylbutanoyl)dihydrolipoyllysine. 3-Methyl-1-hydroxybutyl-ThPP + Enzyme N6-(lipoyl)lysine <=> [Dihydrolipoyllysine-residue (2-methylpropanoyl)transferase] S-(3-methylbutanoyl)dihydrolipoyllysine + Thiamin diphosphate (R07602, EC 1.2.4.4). Catalysed by 2-oxoisovalerate dehydrogenase E1 component subunit alpha: MADE_1009900; 2-oxoisovalerate dehydrogenase E1 component subunit beta: MADE_1009905.
- Links Thiamin diphosphate + (S)-3-Methyl-2-oxopentanoic acid and 2-Methyl-1-hydroxybutyl-ThPP. (S)-3-Methyl-2-oxopentanoic acid + Thiamin diphosphate <=> 2-Methyl-1-hydroxybutyl-ThPP + CO2 (R07603, EC 1.2.4.4). Catalysed by 2-oxoisovalerate dehydrogenase E1 component subunit alpha: MADE_1009900; 2-oxoisovalerate dehydrogenase E1 component subunit beta: MADE_1009905.
- Links 2-Methyl-1-hydroxybutyl-ThPP + Enzyme N6-(lipoyl)lysine and Thiamin diphosphate + [Dihydrolipoyllysine-residue (2-methylpropanoyl)transferase] S-(2-methylbutanoyl)dihydrolipoyllysine. 2-Methyl-1-hydroxybutyl-ThPP + Enzyme N6-(lipoyl)lysine <=> [Dihydrolipoyllysine-residue (2-methylpropanoyl)transferase] S-(2-methylbutanoyl)dihydrolipoyllysine + Thiamin diphosphate (R07604, EC 1.2.4.4). Catalysed by 2-oxoisovalerate dehydrogenase E1 component subunit alpha: MADE_1009900; 2-oxoisovalerate dehydrogenase E1 component subunit beta: MADE_1009905.

Modules complete in this genome
- Glycine cleavage system (M00621)
- Lipoic acid biosynthesis, plants and bacteria, octanoyl-ACP => dihydrolipoyl-E2/H (M00881)
